Alanine and Aspartate Metabolism in Bacillus fordii DSM 16014 CIP 108821
Subsystem of EMBL GEMs Bacillus fordii DSM 16014 CIP 108821, a genome-scale metabolic model of Bacillus fordii DSM 16014 CIP 108821. It holds 8 reactions and 11 genes.
The model file names no subsystems; reactions are grouped by the subsystem or pathway that their identifiers have in BiGG, VMH, KEGG or MetaCyc, so a group may be only a fragment of its pathway.

1. Alanine racemase (ALAR), EC 5.1.1.1
   L-Alanine ⇌ D-Alanine  (cytosol)
   Genes: WP_018709207.1

2. D-Amino acid dehydrogenase (DAAD), EC 1.4.99.1
   D-Alanine + FAD + H2O → FADH2 + Ammonium + Pyruvate  (cytosol)
   Genes: WP_018709135.1

3. E L-alanine-alpha-keto acid aminotransferase (ASPTA6), EC 2.6.1.12
   L-Alanine + Oxaloacetate ⇌ L-Aspartate + Pyruvate  (cytosol)
   Genes: WP_018706134.1

4. Asparagine synthase (glutamine-hydrolysing) (ASNS1), EC 6.3.5.4
   L-Aspartate + ATP + L-Glutamine + H2O → AMP + L-Asparagine + L-Glutamate + H+ + Diphosphate  (cytosol)
   Genes: WP_018707415.1

5. L-asparaginase (ASNN), EC 3.5.1.38
   L-Asparagine + H2O → L-Aspartate + Ammonium  (cytosol)
   Genes: WP_018708902.1

6. L-aspartate oxidase (ASPO1), EC 1.4.3.2
   L-Aspartate + H2O + O2 → Hydrogen peroxide + Ammonium + Oxaloacetate  (cytosol)
   Genes: WP_018709099.1

7. Aspartate transaminase (ASPTA), EC 2.6.1.1
   2-Oxoglutarate + L-Aspartate ⇌ L-Glutamate + Oxaloacetate  (cytosol)
   Genes: WP_018705077.1 or WP_018706759.1 or WP_018706792.1 or WP_026319825.1

8. L-aspartase (ASPT), EC 4.3.1.1
   L-Aspartate → Fumarate + Ammonium  (cytosol)
   Genes: WP_026319810.1